Fatty Acid Metabolism in an organism or community that the file does not name
Subsystem of NP_bin_60_pep (JianfengLiu1/Biohydrogen_GEMs_iMeta), a genome-scale metabolic model of an organism or community that the file does not name. It holds 15 reactions and 1 gene.
The model file names no subsystems; reactions are grouped by the subsystem or pathway that their identifiers have in BiGG, VMH, KEGG or MetaCyc, so a group may be only a fragment of its pathway.

- H+ + NADPH + O2 + Stearoyl-CoA (n-C18:0CoA) → 2 H2O + NADP+ + Octadecenoyl-CoA (n-C18:1CoA) in the cytosol. Stearoyl CoA desaturase  n C180CoA   n C181CoA (EC 1.14.19.1), no gene assigned. MetaNetX MNXR97240.
- 3 hydroxy 11Z octadecenyl CoA ⇌ H2O + Trans cis octadeca 2 11 dienoyl CoA in the cytosol. 3 hydroxyacyl CoA dehydratase  3 hydroxy  11Z  octadecenyl CoA, no gene assigned.
- FAD + Vaccenyl coenzyme A ⇌ FADH2 + Trans cis octadeca 2 11 dienoyl CoA in the cytosol. Acyl CoA dehydrogenase  vaccenyl CoA, no gene assigned.
- ATP + CoA + Tetradecenoate (n-C14:1) → AMP + Diphosphate + Tetradecenoyl-CoA (n-C14:1CoA) in the cytosol. Fatty acid  CoA ligase  tetradecenoate (EC 6.2.1.3), no gene assigned. MetaNetX MNXR99148.
- ATP [cytosol] + CoA [cytosol] + H+ [periplasm] + Vaccenic acid [periplasm] → AMP [cytosol] + H+ [cytosol] + Diphosphate [cytosol] + Vaccenyl coenzyme A [cytosol]. Fatty acid CoA ligase  octadecenoate transport via vectoral Co A coupling, no gene assigned.
- ATP [cytosol] + CoA [cytosol] + H+ [periplasm] + Heptanoate [periplasm] → AMP [cytosol] + H+ [cytosol] + Heptanoyl-COA [cytosol] + Diphosphate [cytosol]. Fatty acid  CoA ligase  heptanoate transport via vectoral Co A coupling, no gene assigned.
- FAD + Heptanoyl-COA + 2 H+ ⇌ FADH2 + Hep 2 enoyl CoA in the cytosol. Acyl CoA dehydrogenase  heptanoyl CoA, no gene assigned.
- H2O + Hep 2 enoyl CoA ⇌ 3 Hydroxyheptanoyl CoA in the cytosol. 3 hydroxyacyl CoA dehydratase  3 hydroxyheptanoyl CoA, no gene assigned.
- 3 Hydroxyheptanoyl CoA + NAD+ → 3 oxoheptanoyl CoA + H+ + NADH in the cytosol. 3 hydroxyacyl CoA dehydrogenase   3 oxoheptaryl CoA, no gene assigned.
- 3 oxoheptanoyl CoA + CoA → Acetyl-CoA + Pentanoyl-CoA in the cytosol. Acetyl CoA C acyltransferase  3 oxoheptaryl CoA, encoded by NP_bin_60_GM001015.
- ATP + 9 CoA + 7 FAD + 8 H2O + 8 NAD+ + Octadecenoate (n-C18:1) → 9 Acetyl-CoA + AMP + 7 FADH2 + 8 H+ + 8 NADH + Diphosphate in the cytosol. FAO10, no gene assigned. MetaNetX MNXR99246.
- ATP + 8 CoA + 6 FAD + 7 H2O + Hexadecenoate (n-C16:1) + 7 NAD+ → 8 Acetyl-CoA + AMP + 6 FADH2 + 7 H+ + 7 NADH + Diphosphate in the cytosol. FAO11, no gene assigned. MetaNetX MNXR99247.
- 3 H+ + Malonyl CoA + 2 NADPH + Tetradecanoate (n-C14:0) → CO2 + CoA + H2O + Hexadecanoate (n-C16:0) + 2 NADP+ in the cytosol. Fatty acid synthase  n C160 (EC 2.3.1.85), no gene assigned. MetaNetX MNXR99396.
- 3 hydroxy 11Z octadecenyl CoA + NAD+ → 3 oxo 11Z octadecenyl CoA + H+ + NADH in the cytosol. 3 hydroxyacyl CoA dehydrogenase  3 oxo  11Z  octadecenyl CoA, no gene assigned.
- 3 oxo 11Z octadecenyl CoA + CoA → Acetyl-CoA + Hexadecenoyl-CoA (n-C16:1CoA) in the cytosol. Acetyl CoA C acyltransferase  cis hexadec 9 enoyl CoA, encoded by NP_bin_60_GM001015.